Path2Models BMID000000142358: Inositol phosphate metabolism
Organism: Desulfocapsa sulfexigens (strain DSM 10523 / SB164P1)
4 reactions and 3 genes.
The model assigns no subsystems; reactions are grouped by the KEGG pathway of their KEGG reaction, so a group may be only a fragment of its pathway. Arrows are two-way because the pipeline did not curate directions.

- glycerone phosphate ⇌ D-glyceraldehyde 3-phosphate in the intracellular. D-glyceraldehyde-3-phosphate aldose-ketose-isomerase (EC 5.3.1.1), encoded by UWK_00786 or UWK_01623.
- H2O + 1D-myo-inositol 3-phosphate(2-) ⇌ myo-inositol + phosphate in the intracellular. 1D-myo-Inositol 3-phosphate phosphohydrolase (EC 3.1.3.25), encoded by UWK_02443.
- H2O + 1D-myo-inositol 4-phosphate(2-) ⇌ myo-inositol + phosphate in the intracellular. 1D-myo-Inositol 4-phosphate phosphohydrolase (EC 3.1.3.25), encoded by UWK_02443.
- H2O + 1D-myo-inositol 1-phosphate(2-) ⇌ myo-inositol + phosphate in the intracellular. 1D-myo-Inositol 1-phosphate phosphohydrolase (EC 3.1.3.25), encoded by UWK_02443.